Cardiolipin Biosynthesis CL(16:0/22:5(7Z,10Z,13Z,16Z,19Z)/20:5(5Z,8Z,11Z,14Z,17Z)/20:4(5Z,8Z,11Z,14Z)) (SMP0282434)

Organism: Mus musculus
Category: Metabolite Pathway / Metabolic

Reactions among these elements
1. Dihydroxyacetone phosphate + NADH => Glycerol 3-phosphate + NAD; catalysed by Glycerol-3-phosphate dehydrogenase [NAD(+)], cytoplasmic (Gpd1)
2. LysoPA(16:0/0:0) + Clupanodonoyl-CoA => PA(16:0/22:5(7Z,10Z,13Z,16Z,19Z)) + Coenzyme A; catalysed by 1-Acyl-sn-glycerol-3-phosphate acyltransferase epsilon (Agpat5)
3. Cytidine triphosphate + PA(16:0/22:5(7Z,10Z,13Z,16Z,19Z)) => Pyrophosphate + CDP-DG(16:0/22:5(7Z,10Z,13Z,16Z,19Z)); catalysed by Phosphatidate cytidylyltransferase 2 (Cds2)
4. CDP-DG(16:0/22:5(7Z,10Z,13Z,16Z,19Z)) + Glycerol 3-phosphate => PGP(16:0/22:5(7Z,10Z,13Z,16Z,19Z)) + Cytidine monophosphate; catalysed by CDP-diacylglycerol--glycerol-3-phosphate 3-phosphatidyltransferase, mitochondrial (Pgs1)

Proteins
Glycerol-3-phosphate dehydrogenase [NAD(+)], cytoplasmic (Gpd1, P13707); Glycerol-3-phosphate dehydrogenase [NAD(+)], cytoplasmic (Gpd1, Q5DTS5); 1-Acyl-sn-glycerol-3-phosphate acyltransferase epsilon (Agpat5, Q9D1E8); 1-acyl-sn-glycerol-3-phosphate acyltransferase epsilon (Agpat5, Q8CGN6); Phosphatidate cytidylyltransferase 2 (Cds2, Q99L43); Phosphatidate cytidylyltransferase 2 (Cds2, Q6NSU1); CDP-diacylglycerol--glycerol-3-phosphate 3-phosphatidyltransferase, mitochondrial (Pgs1, Q8BHF7); CDP-diacylglycerol--glycerol-3-phosphate 3-phosphatidyltransferase, mitochondrial (Pgs1, Q8R4R7); Phosphatidylglycerophosphatase and protein-tyrosine phosphatase 1 (Ptpmt1, Q66GT5); Phosphatidylglycerophosphatase and protein-tyrosine phosphatase 1 (Ptpmt1, Q9D622); Glycerol-3-phosphate acyltransferase; Cardiolipin synthase

Genes in the diagram
Gpam, Crls1

Metabolites
CDP-DG(16:0/22:5(7Z,10Z,13Z,16Z,19Z)); Clupanodonoyl-CoA; Coenzyme A; Cytidine monophosphate; Cytidine triphosphate; Dihydroxyacetone phosphate; Glycerol 3-phosphate; Hydrogen Ion; LysoPA(16:0/0:0); NAD; NADH; PA(16:0/22:5(7Z,10Z,13Z,16Z,19Z)); PG(16:0/16:0); PGP(16:0/22:5(7Z,10Z,13Z,16Z,19Z)); Phosphate; Pyrophosphate; Water

Description
Cardiolipin (CL) is an important component of the inner mitochondrial membrane where it constitutes about 20% of the total lipid composition. It is essential for the optimal function of numerous enzymes that are involved in mitochondrial energy metabolism (Wikipedia). Cardiolipin biosynthesis occurs mainly in the mitochondria, but there also exists an alternative synthesis route for CDP-diacylglycerol that takes place in the endoplasmic reticulum. This second route may supplement this pathway. All membrane-localized enzymes are coloured dark green in the image. First, dihydroxyacetone phosphate (or glycerone phosphate) from glycolysis is used by the cytosolic enzyme glycerol-3-phosphate dehydrogenase [NAD(+)] to synthesize sn-glycerol 3-phosphate. Second, the mitochondrial outer membrane enzyme glycerol-3-phosphate acyltransferase esterifies an acyl-group to the sn-1 position of sn-glycerol 3-phosphate to form 1-acyl-sn-glycerol 3-phosphate (lysophosphatidic acid or LPA). Third, the enzyme 1-acyl-sn-glycerol-3-phosphate acyltransferase converts LPA into phosphatidic acid (PA or 1,2-diacyl-sn-glycerol 3-phosphate) by esterifying an acyl-group to the sn-2 position of the glycerol backbone. PA is then transferred to the inner mitochondrial membrane to continue cardiolipin synthesis. Fourth, magnesium-dependent phosphatidate cytidylyltransferase catalyzes the conversion of PA into CDP-diacylglycerol. Fifth, CDP-diacylglycerol--glycerol-3-phosphate 3-phosphatidyltransferase synthesizes phosphatidylglycerophosphate (PGP). Sixth, phosphatidylglycerophosphatase and protein-tyrosine phosphatase dephosphorylates PGP to form phosphatidylglycerol (PG). Last, cardiolipin synthase catalyzes the synthesis of cardiolipin by transferring a phosphatidyl group from a second CDP-diacylglycerol to PG. It requires a divalent metal cation cofactor.

References
PMID 3027100, PMID 3755721, PMID 3015943, PMID 1721057, PMID 16682971, PMID 16141072